One subsystem of Lactobacillus acetotolerans strain NBRC 13120 (Tjmoutinho/Lactobacillus), a genome-scale metabolic model of Lactobacillus acetotolerans: 3 reactions and 2 genes.
The model file names no subsystems; reactions are grouped by the subsystem or pathway that their identifiers have in BiGG, VMH, KEGG or MetaCyc, so a group may be only a fragment of its pathway.

1. glutamate racemase, EC 5.1.1.3
   L-Glutamate <-> D-Glutamate  (cytosol)
   Genes: 1600_._4_._peg_._485

2. UDP-N-acetylmuramoyl-L-alanine:D-glutamate ligase(ADP-forming), EC 6.3.2.9
   ATP + D-Glutamate + UDP-N-acetylmuramoyl-L-alanine -> ADP + Phosphate + H+ + UDP-N-acetylmuramoyl-L-alanyl-D-glutamate  (cytosol)
   Genes: 1600_._4_._peg_._1047

3. UDP-N-acetylmuramate:L-alanine ligase (ADP-forming), EC 6.3.2.8
   ATP + L-Alanine + UDP-MurNAc -> ADP + Phosphate + H+ + UDP-N-acetylmuramoyl-L-alanine  (cytosol)

Subsystem: D-Glutamine and D-glutamate metabolism